One subsystem of Hyphomicrobium-nitrativorans (paromita98/RECONSTRUCTION-OF-GENOME-SCALE-METABOLIC-MODEL), a genome-scale metabolic model of Hyphomicrobium nitrativorans: 20 reactions and 14 genes.

1. (S)-Malate:CoA ligase (ADP-forming), EC 6.2.1.9
   ATP + CoA + L-Malate → ADP + Phosphate + Malyl-CoA  (cytosol)
   Genes: (NC_022997_1_3288383_3289546 or NC_022997_1_501510_502703) and (NC_022997_1_3289574_3290452 or NC_022997_1_502752_503645)

2. (3S)-3-carboxy-3-hydroxypropanoyl-CoA glyoxylate-lyase (acetyl-CoA-forming), EC 4.1.3.24
   Malyl-CoA ⇌ Glyoxalate + Acetyl-CoA  (cytosol)
   Genes: NC_022997_1_3287331_3288227

3. Acetyl-CoA:acetyl-CoA C-acetyltransferase, EC 2.3.1.9
   2 Acetyl-CoA ⇌ CoA + Acetoacetyl-CoA  (cytosol)
   Genes: NC_022997_1_2401796_2400630 or NC_022997_1_627319_626147 or NC_022997_1_964539_965708

4. (R)-3-Hydroxybutanoyl-CoA:NADP+ oxidoreductase, EC 1.1.1.36
   H+ + NADPH + Acetoacetyl-CoA → NADP + (R)-3-Hydroxybutanoyl-CoA  (cytosol)
   Genes: NC_022997_1_2403845_2401908

5. (3R)-3-Hydroxybutanoyl-CoA hydro-lyase, EC 4.2.1.55
   (R)-3-Hydroxybutanoyl-CoA ⇌ H2O + Crotonyl-CoA  (cytosol)

6. (S)-3-Hydroxybutanoyl-CoA hydro-lyase, EC 4.2.1.55
   (S)-3-Hydroxybutyryl-CoA ⇌ H2O + Crotonyl-CoA  (cytosol)

7. rxn03874, EC 4.2.1.55
   H+ + H2O + Crotonyl-CoA ⇌ 3-Hydroxybutanoyl-CoA  (cytosol)

8. ethylmalonyl-CoA:NADP+ oxidoreductase (decarboxylating), EC 1.3.1.85
   CO2 + 5 H+ + NADPH + Crotonyl-CoA → NADP + Ethylmalonyl-CoA  (cytosol)
   Genes: NC_022997_1_3637852_3636611

9. (S)-3-Hydroxybutanoyl-CoA:NADP+ oxidoreductase, EC 1.1.1.36
   2 H+ + NADPH + Acetoacetyl-CoA → NADP + 3-Hydroxybutanoyl-CoA  (cytosol)
   Genes: NC_022997_1_2403845_2401908 or NC_022997_1_533912_534751

10. 3_Hydroxybutyryl_CoA_reductase, EC 1.1.1.36
   NAD + M_3_Hydroxybutyryl_CoA ⇌ 2 H+ + NADH + Acetoacetyl-CoA  (cytosol)
   Genes: NC_022997_1_2403845_2401908

11. butanoyl-CoA:acetyl-CoA C-butanoyltransferase, EC 2.3.1.9, 2.3.1.16
   Acetyl-CoA + Butyryl-CoA ⇌ CoA + 3-Oxohexanoyl-CoA  (cytosol)
   Genes: NC_022997_1_2401796_2400543

12. (3R)-3-Hydroxyacyl-CoA:NADP+ oxidoreductase, EC 1.1.1.36
   H+ + NADPH + 3-Oxohexanoyl-CoA ⇌ NADP + (R)-Hydroxyhexanoyl-CoA  (cytosol)
   Genes: NC_022997_1_2403845_2401908

13. L-erythro-3-Methylmalyl-CoA glyoxylate-lyase (propanoyl-CoA-forming), EC 4.1.3.24
   H+ + Glyoxalate + Propionyl-CoA ⇌ L-erythro-3-Methylmalyl-CoA  (cytosol)
   Genes: NC_022997_1_3287331_3288227

14. rxn03440, EC 4.2.1.148
   L-erythro-3-Methylmalyl-CoA ⇌ H2O + Mesaconyl-CoA  (cytosol)
   Genes: NC_022997_1_387817_386774

15. Methylmalonyl-CoA epimerase, EC 5.1.99.1
   L-methylmalonyl-CoA ⇌ D-methylmalonyl-CoA  (cytosol)
   Genes: NC_022997_1_3320912_3320514

16. (3R)-3-Hydroxyacyl-CoA:NADP+ oxidoreductase, EC 1.1.1.36
   NADP + (R)-3-Hydroxyacyl-CoA ⇌ H+ + NADPH + 3-Oxoacyl-CoA  (cytosol)
   Genes: NC_022997_1_2403845_2401908

17. (3R)-3-Hydroxyacyl-CoA:NADP+ oxidoreductase, EC 1.1.1.36
   H+ + NADPH + 3-Oxodecanoyl-CoA ⇌ NADP + (R)-Hydroxydecanoyl-CoA  (cytosol)
   Genes: NC_022997_1_2403845_2401908

18. (R)-Hydroxyacyl-CoA:NADP oxidoreductase, EC 1.1.1.36
   H+ + NADPH + 3-Oxododecanoyl-CoA ⇌ NADP + (R)-3-Hydroxydodecanoyl-CoA  (cytosol)
   Genes: NC_022997_1_2403845_2401908

19. (3R)-3-Hydroxyacyl-CoA:NADP+ oxidoreductase, EC 1.1.1.36
   H+ + NADPH + 3-Oxotetradecanoyl-CoA ⇌ NADP + (R)-3-hydroxytetradecanoyl-coa  (cytosol)
   Genes: NC_022997_1_2403845_2401908

20. (3R)-3-Hydroxyacyl-CoA:NADP+ oxidoreductase, EC 1.1.1.36
   H+ + NADPH + 3-Oxooctanoyl-CoA ⇌ NADP + (R)-Hydroxyoctanoyl-CoA  (cytosol)
   Genes: NC_022997_1_2403845_2401908

Genes: NC_022997_1_2401796_2400630, NC_022997_1_627319_626147, NC_022997_1_964539_965708, NC_022997_1_3287331_3288227, NC_022997_1_2401796_2400543, NC_022997_1_3288383_3289546, NC_022997_1_501510_502703, NC_022997_1_3289574_3290452, NC_022997_1_502752_503645, NC_022997_1_2403845_2401908, NC_022997_1_3320912_3320514, NC_022997_1_387817_386774, NC_022997_1_533912_534751, NC_022997_1_3637852_3636611

Subsystem: ethylmalonyl-CoA pathway